Alternate Carbon Metabolism in an organism or community that the file does not name
Subsystem of iTT548 (Fxe/biomodels), a genome-scale metabolic model of an organism or community that the file does not name. It holds 42 reactions and 32 genes.

reaction | equation | compartment | EC | gene rule | PMID
D-fructose 1-phosphate D-glyceraldehyde-3-phosphate-lyase | D-Fructose 1-phosphate <-> Dihydroxyacetone phosphate + D-Glyceraldehyde | cytoplasm | 4.1.2.13 | TTC1414 | -
L-Fuculose-1-phosphate lactaldehyde-lyase | L-Fuculose 1-phosphate <-> Dihydroxyacetone phosphate + (S)-Lactaldehyde | cytoplasm | 4.1.2.17 | TTC1459 | -
sn-Glycerol-3-phosphate:NAD+ 2-oxidoreductase | Hydron + Dihydroxyacetone phosphate + Nicotinamide adenine dinucleotide (NADH) -> Nicotinamide adenine dinucleotide (NAD) + sn-Glycerol 3-phosphate | cytoplasm | 1.1.1.94 | TTC1378 | -
sn-Glycerol-3-phosphate:NADP+ 2-oxidoreductase | Hydron + Dihydroxyacetone phosphate + Reduced nicotinamide adenine dinucleotide phosphate (NADPH) -> Nicotinamide adenine dinucleotide phosphate (NADP) + sn-Glycerol 3-phosphate | cytoplasm | 1.1.1.94 | TTC1378 | -
L-lactaldehyde:NAD+ oxidoreductase | H2O + Nicotinamide adenine dinucleotide (NAD) + (S)-Lactaldehyde <-> 2 Hydron + Nicotinamide adenine dinucleotide (NADH) + L-Lactate | cytoplasm | 1.2.1.22 | TTC0513 | -
GDP:D-mannose-1-phosphate guanylyltransferase | Hydron + Guanosine 5'-diphosphate (GDP) + D-Mannose 1-phosphate -> Orthophosphate + GDP-D-mannose | cytoplasm | 2.7.7.22 | TTC1388 | -
GDP-mannose:3-phosphoglycerate 3-a-D-mannosyltransferase | D-Glycerate 3-phosphate + GDP-D-mannose <-> Guanosine 5'-diphosphate (GDP) + 2-(alpha-D-Mannosyl)-3-phosphoglycerate | cytoplasm | 2.4.1.217 | TTC0588 | -
alpha-D-mannosyl-3-phosphoglycerate phosphohydrolase | H2O + 2-(alpha-D-Mannosyl)-3-phosphoglycerate <-> Orthophosphate + 2(alpha-D-Mannosyl)-D-glycerate | cytoplasm | 3.1.3.70 | TTC0589 | -
ATP:D-galactose 1-phosphotransferase | Adenosine 5'-triphosphate (ATP) + D-Galactose <-> Adenosine 5'-diphosphate (ADP) + Hydron + alpha-D-Galactose 1-phosphate | cytoplasm | 2.7.1.6 | TTC0226 | -
ADP-glucose:1,4-alpha-D-glucan 4-alpha-D-glucosyltransferase | ADP-glucose <-> Adenosine 5'-diphosphate (ADP) + Hydron + Glycogen | cytoplasm | 2.4.1.21 | TTC1980 | -
1,4-alpha-D-Glucan:orthophosphate alpha-D-glucosyltransferase | Orthophosphate + Glycogen -> D-Glucose 1-phosphate | cytoplasm | 2.4.1.1 | TTC0808 and TTC1540 and TTC0897 | -
UDP-glucose:alpha-D-galactose-1-phosphate uridylyltransferase | alpha-D-Galactose 1-phosphate + UDP-D-glucose <-> D-Glucose 1-phosphate + UDP-D-galactose | cytoplasm | 2.7.7.12 | TT_P0071 | -
alpha-D-glucose 1,6-phosphomutase | D-Glucose 1-phosphate <-> D-Glucose 6-phosphate | cytoplasm | 5.4.2.2 | TTC1630 or TTC0291 or TTC1063 | -
UTP--glucose-1-phosphate uridylyltransferase | Uridine 5'-triphosphate (UTP) + Hydron + D-Glucose 1-phosphate <-> Diphosphate + UDP-D-glucose | cytoplasm | - | - | -
UDP-glucose 4-epimerase | UDP-D-glucose <-> UDP-D-galactose | cytoplasm | 5.1.3.2 | TTC0222 | -
D-Glycerate:NAD+ 2-oxidoreductase | Hydron + Nicotinamide adenine dinucleotide (NADH) + Hydroxypyruvate -> Nicotinamide adenine dinucleotide (NAD) + D-Glycerate | cytoplasm | 1.1.1.26, 1.1.1.81 | TTC0431 or TTC0124 | -
D-Glycerate:NADP+ 2-oxidoreductase | Hydron + Reduced nicotinamide adenine dinucleotide phosphate (NADPH) + Hydroxypyruvate -> Nicotinamide adenine dinucleotide phosphate (NADP) + D-Glycerate | cytoplasm | 1.1.1.81 | TTC0124 | -
mannose-1-phosphate guanylyltransferase | Guanosine 5'-triphosphate (GTP) + Hydron + D-Mannose 1-phosphate -> Diphosphate + GDP-D-mannose | cytoplasm | 2.7.7.13 | TTC1388 | -
D-mannose 6-phosphate 1,6-phosphomutase | D-Mannose 6-phosphate <-> D-Mannose 1-phosphate | cytoplasm | 5.4.2.8 | TTC1630 or TTC0291 or TTC1063 | -
D-mannose-6-phosphate aldose-ketose-isomerase | D-Mannose 6-phosphate <-> D-Fructose 6-phosphate | cytoplasm | 5.3.1.8 | TTC0980 | -
Galactan galactohydrolase | H2O + Galactan <-> 2 D-Galactose | cytoplasm | 3.2.1.23 | TT_P0220 or TT_P0222 | -
Epimelibiose galactohydrolase | H2O + Epimelibiose <-> D-Mannose + D-Galactose | cytoplasm | 3.2.1.22 | TT_P0072 | -
3-O-alpha-D-Galactosyl-1D-myo-inositol galactohydrolase | H2O + Galactinol <-> D-Galactose + D-myo-Inositol | cytoplasm | 3.2.1.22 | TT_P0072 | -
Melibiitol galactohydrolase | H2O + Melibiitol <-> D-Galactose + D-Sorbitol | cytoplasm | 3.2.1.22 | TT_P0072 | -
Galactosylglycerol galactohydrolase | H2O + Galactosylglycerol <-> D-Galactose + Glycerol | cytoplasm | 3.2.1.22 | TT_P0072 | -
alkaline alpha-galactosidase | H2O + Stachyose <-> D-Galactose + Raffinose | cytoplasm | 3.2.1.22 | TT_P0072 | -
Manninotriose galactohydrolase | H2O + Mannotriose <-> D-Galactose + Melibiose | cytoplasm | 3.2.1.22 | TT_P0072 | -
Raffinose galactohydrolase | H2O + Raffinose <-> D-Galactose + Sucrose | cytoplasm | 3.2.1.22 | TT_P0072 | -
melibiose galactohydrolase | H2O + Melibiose <-> D-Glucose + D-Galactose | cytoplasm | 3.2.1.22 | TT_P0072 | -
sucrose glucohydrolase | H2O + Sucrose -> D-Glucose + D-Fructose | cytoplasm | 3.2.1.20 | TTC0107 or TTC1283 or TT_P0221 | -
ATP:D-fructose 6-phosphotransferase | Adenosine 5'-triphosphate (ATP) + D-Fructose -> Adenosine 5'-diphosphate (ADP) + Hydron + D-Fructose 6-phosphate | cytoplasm | 2.7.1.4 | TTC0630 | -
Lactose galactohydrolase | H2O + Lactose -> D-Glucose + D-Galactose | cytoplasm | 3.2.1.23 | TT_P0220 or TT_P0222 | -
palatinose glucohydrolase | H2O + Paltinose -> D-Glucose + D-Fructose | cytoplasm | 3.2.1.20 | TTC0107 or TTC1283 or TT_P0221 | -
Phenylacetate:CoA ligase | Adenosine 5'-triphosphate (ATP) + Coenzyme A (CoA) + Phenylacetate -> Diphosphate + Adenosine 5'-monophosphate (AMP) + Phenylacetyl-CoA | cytoplasm | 6.2.1.30 | TTC0602 | -
cellobiose glucohydrolase | H2O + Cellobiose -> 2 D-Glucose | cytoplasm | 3.2.1.21 | TT_P0042 | -
maltose glucohydrolase | H2O + Maltose -> 2 D-Glucose | cytoplasm | 3.2.1.20 | TTC0107 or TTC1283 or TT_P0221 | -
maltose glucohydrolase | H2O + Isomaltose -> 2 D-Glucose | cytoplasm | 3.2.1.20 | TTC0107 or TTC1283 or TT_P0221 | -
N-Acetyl-D-glucosamine-6-phosphate amidohydrolase | H2O + N-Acetyl-D-glucosamine 6-phosphate -> Acetate + D-Glucosamine 6-phosphate | cytoplasm | 3.5.1.25 | TT_P0025 | -
trehalose-6-phosphate hydrolase | H2O + Trehalose 6-phosphate -> D-Glucose + D-Glucose 6-phosphate | cytoplasm | 3.2.1.93 | TTC0107 | -
trehalose-6-phosphate phosphatase | H2O + Trehalose 6-phosphate -> Orthophosphate + Trehalose | cytoplasm | 3.1.3.12 | - | -
trehalase | H2O + Trehalose -> 2 D-Glucose | cytoplasm | 3.2.1.28 | TTC0614 | -
2-keto-3-deoxy-gluconate kinase | Adenosine 5'-triphosphate (ATP) + 2-Dehydro-3-deoxy-D-gluconate -> Adenosine 5'-diphosphate (ADP) + Hydron + 2-Dehydro-3-deoxy-6-phospho-D-gluconate | cytoplasm | 2.7.1.45 | TT_P0036 | -

Genes: TTC1414, TTC1459, TTC0513, TTC0588, TTC0589, TTC1630, TTC0291, TTC1063, TTC1388, TTC0630, TTC0980, TTC0226, TT_P0071, TTC0222, TT_P0220, TT_P0222, TT_P0072, TTC0107, TTC1283, TT_P0221, TTC0431, TTC0124, TTC0602, TT_P0042, TTC1980, TTC0808, TTC1540, TTC0897, TT_P0025, TTC1378, TTC0614, TT_P0036